Gut microbiome atlas model msp_1033: D-Alanine metabolism
Organism: [Clostridium] sp. CAG:273 (metagenomic species pangenome msp_1033)
3 reactions.
The model file names no subsystems; reactions are grouped by the subsystem or pathway that their identifiers have in BiGG, VMH, KEGG or MetaCyc, so a group may be only a fragment of its pathway.

- L-Alanine ⇌ D-Alanine in the cytosol. L-Alanine racemase (EC 5.1.1.1), no gene assigned.
- ATP + 2 D-Alanine → ADP + Phosphate + H+ + Ala-Ala in the cytosol. D-AlanineD-Alanine ligase (ADP-forming) (EC 6.3.2.4), no gene assigned.
- ATP + D-Alanine + (Ribitol phosphate)n ⇌ PPi + AMP + O-D-Alanyl-poly(ribitol phosphate) in the cytosol. D-Alanine:poly(ribitol phosphate) ligase (AMP-forming) (EC 6.1.1.13), no gene assigned.